Path2Models BMID000000141853: Nicotinate and nicotinamide metabolism
Organism: Salmonella enterica subsp. enterica serovar Typhimurium str. T000240
29 reactions and 31 genes.
The model assigns no subsystems; reactions are grouped by the KEGG pathway of their KEGG reaction, so a group may be only a fragment of its pathway. Arrows are two-way because the pipeline did not curate directions.

- H(+) + hydrogen peroxide + Iminoaspartate <-> dioxygen + L-aspartate(1-) in the intracellular. L-aspartate:oxygen oxidoreductase (EC 1.4.3.16), encoded by STMDT12_C26660 or MetaCyc_GH9O_334_MONOMER.
- H(+) + H(+) + Iminoaspartate + NADPH <-> L-aspartate(1-) + NADP(+) in the intracellular. L-aspartate:NADP+ oxidoreductase (deaminating) (EC 1.4.1.21), encoded by STMDT12_C26660.
- H(+) + H(+) + NADH(2-) + Iminoaspartate <-> L-aspartate(1-) + NAD(+) in the intracellular. L-aspartate:NAD+ oxidoreductase (deaminating) (EC 1.4.1.21), encoded by STMDT12_C26660.
- H(+) + diphosphate(3-) + AMP + NAD(+) <-> NH4(+) + ATP + deamido-NAD(2-) in the intracellular. deamido-NAD+:ammonia ligase (AMP-forming) (EC 6.3.1.5, 6.3.5.1), encoded by STMDT12_C13270 or MetaCyc_GH9O_2028_MONOMER.
- H2O + deamido-NAD(2-) <-> 2 H(+) + AMP + nicotinate beta-D-ribonucleotide in the intracellular. Deamino-NAD+ nucleotidohydrolase (EC 3.6.1.22, 3.6.1.9), encoded by STMDT12_C43030.
- 2 H(+) + 5-phosphoribosyl diphosphate + quinolinate(2-) <-> diphosphate(3-) + CO(2) + nicotinate beta-D-ribonucleotide in the intracellular. Nicotinate-nucleotide:pyrophosphate phosphoribosyltransferase (carboxylating) (EC 2.4.2.19), encoded by STMDT12_C01460 or MetaCyc_GH9O_180_MONOMER.
- nicotinate beta-D-ribonucleotide + H2O <-> beta-D-ribosylnicotinate + phosphate in the intracellular. Nicotinate D-ribonucleotide phosphohydrolase (EC 3.1.3.5), encoded by STMDT12_C05580 or STMDT12_C23530 or STMDT12_C29760 or STMDT12_C46840.
- H(+) + nicotinate + alpha-D-ribose 1-phosphate(2-) <-> beta-D-ribosylnicotinate + phosphate in the intracellular. Nicotinate D-ribonucleoside:orthophosphate ribosyltransferase (EC 2.4.2.1), encoded by STMDT12_C46950.
- H(+) + nicotinate beta-D-ribonucleotide + ATP <-> diphosphate(3-) + deamido-NAD(2-) in the intracellular. ATP:nicotinamide-nucleotide adenylyltransferase (EC 2.7.7.1, 2.7.7.18), encoded by STMDT12_C07080 or MetaCyc_GH9O_2898_MONOMER.
- H2O + ATP + deamido-NAD(2-) + L-glutamine zwitterion <-> H(+) + diphosphate(3-) + AMP + NAD(+) + L-glutamate in the intracellular. Deamido-NAD+:L-glutamine amido-ligase (AMP-forming) (EC 6.3.1.5, 6.3.5.1), encoded by STMDT12_C13270 or MetaCyc_GH9O_2028_MONOMER.
- H2O + NAD(+) <-> 2 H(+) + AMP + beta-nicotinamide D-ribonucleotide in the intracellular. NAD+ phosphohydrolase (EC 3.6.1.22, 3.6.1.9, 6.5.1.2), encoded by STMDT12_C43030 or MetaCyc_GH9O_5145_MONOMER.
- H(+) + ATP + beta-nicotinamide D-ribonucleotide <-> diphosphate(3-) + NAD(+) in the intracellular. ATP:nicotinamide-nucleotide adenylyltransferase (EC 2.7.7.1, 2.7.7.18), encoded by STMDT12_C07080 or MetaCyc_GH9O_5747_MONOMER.
- H(+) + NADP(+) + ADP <-> ATP + NAD(+) in the intracellular. ATP:NAD+ 2'-phosphotransferase (EC 2.7.1.23), encoded by STMDT12_C27360 or STMDT12_C14920 or STMDT12_C14930 or STMDT12_C42730.
- NADPH + NAD(+) <-> NADH(2-) + NADP(+) in the intracellular. NADPH:NAD+ oxidoreductase (EC 1.6.1.1, 1.6.1.2), encoded by STMDT12_C42730 or STMDT12_C14920 or STMDT12_C14930 or STMDT12_C27360 or MetaCyc_GH9O_1832_MONOMER or MetaCyc_GH9O_1833_MONOMER or MetaCyc_GH9O_5101_MONOMER.
- 2 H(+) + 2 NADH(2-) + dioxygen + 4-(6-hydroxypyridin-3-yl)-4-oxobutanoate <-> 4-oxobutanoate + H2O + 2 NAD(+) + pyridine-2,5-diol in the intracellular. 6-hydroxy-3-succinoylpyridine hydrolase (EC 1.14.13.163, 3.7.1.-), no gene assigned.
- H(+) + N-formylmaleamate <-> dioxygen + pyridine-2,5-diol in the intracellular. 2,5-dihydroxypyridine:oxygen 5,6-oxidoreductase (EC 1.13.11.9), no gene assigned.
- H2O + NADP(+) <-> NAD(+) + phosphate in the intracellular. NADP+ 2'-phosphohydrolase (EC 3.1.3.-), no gene assigned.
- H2O + NAD(+) <-> H(+) + nicotinamide + ADP-D-ribose in the intracellular. NAD nucleosidase, mitochondrial (EC 3.2.2.5, 3.2.2.6, 3.5.1.-), no gene assigned.
- H2O + nicotinamide <-> NH4(+) + nicotinate in the intracellular. Nicotinamide amidohydrolase (EC 3.5.1.19), encoded by STMDT12_C13100 or MetaCyc_GH9O_2048_MONOMER.
- H(+) + nicotinate + 5-phosphoribosyl diphosphate <-> diphosphate(3-) + nicotinate beta-D-ribonucleotide in the intracellular. Nicotinate D-ribonucleotide:diphosphate phosphoribosyltransferase (EC 2.4.2.11), encoded by STMDT12_C10220 or MetaCyc_GH9O_2500_MONOMER.
- H2O + beta-nicotinamide D-ribonucleotide <-> NH4(+) + nicotinate beta-D-ribonucleotide in the intracellular. Nicotinamide-D-ribonucleotide amidohydrolase (EC 3.5.1.42), encoded by MetaCyc_GH9O_3510_MONOMER.
- H2O + maleamate <-> maleate(2-) + NH4(+) in the intracellular. maleamate amidohydrolase (EC 3.5.1.107), no gene assigned.
- fumarate(2-) <-> maleate(2-) in the intracellular. Maleate cis-trans-isomerase (EC 5.2.1.1), no gene assigned.
- H(+) + nicotinamide + alpha-D-ribose 1-phosphate(2-) <-> beta-nicotinamide D-riboside + phosphate in the intracellular. N-Ribosylnicotinamide:orthophosphate ribosyltransferase (EC 2.4.2.1), encoded by STMDT12_C46950.
- H2O + beta-nicotinamide D-ribonucleotide <-> beta-nicotinamide D-riboside + phosphate in the intracellular. Nicotinamide ribonucleotide phosphohydrolase (EC 3.1.3.5), encoded by STMDT12_C05580 or STMDT12_C23530 or STMDT12_C29760 or STMDT12_C46840 or MetaCyc_GH9O_3066_MONOMER.
- H(+) + beta-nicotinamide D-ribonucleotide + ADP <-> beta-nicotinamide D-riboside + ATP in the intracellular. ATP:N-ribosylnicotinamide 5'-phosphotransferase (EC 2.7.1.22), encoded by MetaCyc_GH9O_5747_MONOMER.
- H2O + beta-nicotinamide D-ribonucleotide <-> H(+) + nicotinamide + D-ribose 5-phosphate in the intracellular. Nicotinamide D-ribonucleotide phosphoribohydrolase (EC 3.2.2.14), no gene assigned.
- Iminoaspartate + glycerone phosphate <-> 2 H2O + quinolinate(2-) + phosphate in the intracellular. glycerone phosphate:iminosuccinate alkyltransferase (cyclizing) (EC 2.5.1.72), encoded by STMDT12_C08090 or MetaCyc_GH9O_2765_MONOMER.
- H2O + N-formylmaleamate <-> H(+) + formate + maleamate in the intracellular. N-formylmaleamic acid amidohydrolase (EC 3.5.1.106), no gene assigned.

Genes: STMDT12_C43030, STMDT12_C26660, MetaCyc_GH9O_334_MONOMER, STMDT12_C08090, MetaCyc_GH9O_2765_MONOMER, STMDT12_C01460, MetaCyc_GH9O_180_MONOMER, STMDT12_C05580, STMDT12_C23530, STMDT12_C29760, STMDT12_C46840, STMDT12_C46950, STMDT12_C07080, MetaCyc_GH9O_2898_MONOMER, STMDT12_C13270, MetaCyc_GH9O_2028_MONOMER, STMDT12_C10220, MetaCyc_GH9O_2500_MONOMER, STMDT12_C13100, MetaCyc_GH9O_2048_MONOMER, MetaCyc_GH9O_5145_MONOMER, MetaCyc_GH9O_5747_MONOMER, MetaCyc_GH9O_3066_MONOMER, STMDT12_C27360, STMDT12_C14920, STMDT12_C14930, STMDT12_C42730, MetaCyc_GH9O_1832_MONOMER, MetaCyc_GH9O_1833_MONOMER, MetaCyc_GH9O_5101_MONOMER, MetaCyc_GH9O_3510_MONOMER